One subsystem of GCA_025147485.1 (dienerlab/2026_strain_course), a genome-scale metabolic model of an organism or community that the file does not name: 3 reactions and 3 genes.

1. dTTP:alpha-D-glucose-1-phosphate thymidylyltransferase, EC 2.7.7.24
   Glucose-1-phosphate + TTP <=> PPi + dTDPglucose  (cytosol)
   Genes: CP102263_1_3698

2. dTDPglucose 4,6-hydro-lyase, EC 4.2.1.46
   dTDPglucose => H2O + dTDP-4-oxo-6-deoxy-D-glucose  (cytosol)
   Genes: CP102263_1_3697

3. dTDP-3-amino-3,4,6-trideoxy-D-glucose:2-oxoglutarate aminotransferase, EC 2.6.1.106
   L-Glutamate + dTDP-3-oxo-4,6-dideoxy-D-glucose <=> 2-Oxoglutarate + dTDP-3-amino-3,4,6-trideoxy-D-glucose  (cytosol)
   Genes: CP102263_1_3278

Subsystem: dTDP-D-desosamine biosynthesis